One subsystem of P3_C9 (Mvgnu/glyclact), a genome-scale metabolic model of an organism or community that the file does not name: 5 reactions and 3 genes.
The model file names no subsystems; reactions are grouped by the subsystem or pathway that their identifiers have in BiGG, VMH, KEGG or MetaCyc, so a group may be only a fragment of its pathway.

reaction | equation | compartment | EC | gene rule | PMID
A6PAG | ATP + D-Galactose => ADP + D-Galactose 6-phosphate + H+ | cytosol | - | - | -
DGAK | Alpha D-glucose => D-Fructose | cytosol | - | - | -
D Fructose 1 phosphate D glyceraldehyde 3 phosphate lyase | D-Fructose 1-phosphate <=> Dihydroxyacetone phosphate + D-Glyceraldehyde | cytosol | 4.1.2.13 | ANFKBPLA_01568 | -
Mannose 1 phosphate guanylyltransferase | GTP + H+ + D-Mannose 1-phosphate => GDP-D-mannose + Diphosphate | cytosol | 2.7.7.13 | ANFKBPLA_00341 | -
D sorbitol dehydrogenase  D fructose producing | NAD+ + D-Sorbitol => D-Fructose + H+ + NADH | cytosol | 1.1.1.14, 1.1.1.15 | ANFKBPLA_02720 | -

Subsystem: Fructose and mannose metabolism